Oxidative phosphorylation - Bacillus subtilis subsp. subtilis BAB-1
KEGG pathway bsy00190
Organism: Bacillus subtilis subsp. subtilis BAB-1 (Prokaryotes > Bacteria > Bacilli > Bacillus)
Genes are placed on KEGG's reference pathway by orthology. The organism may not use every step.
Class: Metabolism > Energy metabolism

Reactions:
  Succinate + Quinone => Fumarate + Hydroquinone. Quinone + Succinate <=> Hydroquinone + Fumarate (R02164, EC 1.3.5.1). Catalysed by succinate dehydrogenase flavoprotein subunit: sdhA (I653_13570); succinate dehydrogenase iron-sulfur subunit: sdhB (I653_13565); succinate dehydrogenase cytochrome b subunit: I653_13575.

Other genes on the map:
  I653_15465: hypothetical protein [K03885; EC 1.6.5.9]
  I653_15515: putative NADH dehydrogenase [K03885; EC 1.6.5.9]
  I653_06270: NADH dehydrogenase [K03885; EC 1.6.5.9]
  I653_10760: menaquinol-cytochrome c oxidoreductase (iron-sulfur subunit) [K03886; EC 7.1.1.8]
  I653_10755: cytochrome b6 [K03887; EC 7.1.1.8]
  I653_10750: menaquinol-cytochrome c oxidoreductase (cytochrome cc subunit) [K03888; EC 7.1.1.8]
  I653_06160: heme O synthase activity [K02257; EC 2.5.1.141]
  I653_07645: protoheme IX farnesyltransferase [K02257; EC 2.5.1.141]
  I653_07665: cytochrome c oxidase subunit IV [K02277; EC 7.1.1.9]
  I653_07660: cytochrome c oxidase subunit III [K02276; EC 7.1.1.9]
  I653_07655: cytochrome c oxidase subunit I [K02274; EC 7.1.1.9]
  I653_07650: cytochrome caa3 oxidase subunit II [K02275; EC 7.1.1.9]
  I653_07640: heme-containing membrane protein [K02259; EC 1.17.99.9]
  I653_18705: cytochrome aa3-600 quinol oxidase (subunit IV) [K02829; EC 7.1.1.5]
  I653_18710: cytochrome aa3-600 quinol oxidase (subunit III) [K02828; EC 7.1.1.5]
  I653_18715: cytochrome aa3-600 quinol oxidase (subunit I) [K02827; EC 7.1.1.5]
  I653_18720: cytochrome aa3-600 quinol oxidase (subunit II) [K02826; EC 7.1.1.5]
  I653_14720: cytochrome d ubiquinol oxidase subunit I [K00425; EC 7.1.1.7]
  I653_19030: cytochrome bd ubiquinol oxidase subunit I [K00425; EC 7.1.1.7]
  I653_14725: cytochrome d ubiquinol oxidase subunit II [K00426; EC 7.1.1.7]
  I653_19025: cytochrome bd ubiquinol oxidase subunit II [K00426; EC 7.1.1.7]
  I653_18015: F0F1 ATP synthase subunit alpha [K02111; EC 7.1.2.2, 7.2.2.1]
  I653_18005: F0F1 ATP synthase subunit beta [K02112; EC 7.1.2.2, 7.2.2.1]
  I653_18010: F0F1 ATP synthase subunit gamma [K02115]
  I653_18020: F0F1 ATP synthase subunit delta [K02113]
  atpC (I653_18000): F0F1 ATP synthase subunit epsilon [K02114]
  I653_18035: F0F1 ATP synthase subunit A [K02108]
  I653_18025: F0F1 ATP synthase subunit B [K02109]
  I653_18030: F0F1 ATP synthase subunit C [K02110]
  I653_19935: manganese-dependent inorganic pyrophosphatase [K15986; EC 3.6.1.1]
  I653_17030: pyrophosphatase PpaX [K06019; EC 3.6.1.1]

Modules complete in this genome:
  Cytochrome bc1 complex respiratory unit (M00151)
  Cytochrome c oxidase, prokaryotes (M00155)
  Cytochrome aa3-600 menaquinol oxidase (M00416)
  F-type ATPase, prokaryotes and chloroplasts (M00157)
